SRR9205702.asm1 (Gibbons-Lab/2021_microbiome_course_data): Channel-type facilitator
Organism: an organism or community that the file does not name
3 reactions and 6 genes.
The model file names no subsystems; reactions are grouped by the subsystem or pathway that their identifiers have in BiGG, VMH, KEGG or MetaCyc, so a group may be only a fragment of its pathway.

1. Potassium transport out via proton antiport (Kt3r)
   H+ [extracellular space] + Potassium [cytosol] => H+ [cytosol] + Potassium [extracellular space]
   Genes: k141_47_59

2. Nitrite transport, extracellular (NARK)
   Nitrite [cytosol] <=> Nitrite [extracellular space]
   Genes: k141_56_64

3. Cation Diffusion Facilitator (Cdf) Tcdb:2.A.4.2.3 (r2465_1)
   Zinc [extracellular space] => Zinc [cytosol]
   Genes: k141_14_86 or k141_1_166 or k141_45_33 or k141_58_209